One subsystem of Eubacterium_SEED_model (itsamit/BovineGut), a genome-scale metabolic model of an organism or community that the file does not name: 4 reactions and 5 genes.
The model file names no subsystems; reactions are grouped by the subsystem or pathway that their identifiers have in BiGG, VMH, KEGG or MetaCyc, so a group may be only a fragment of its pathway.

1. ATP:glycerol 3-phosphotransferase, EC 2.7.1.30
   ATP + Glycerol <-> ADP + H+ + Glycerol-3-phosphate  (cytosol_0)
   Genes: fig|6666666.1032887.peg.3258

2. Glycerol:NAD+ oxidoreductase, EC 1.1.1.-, 1.1.1.1, 1.1.1.21
   NAD + Glycerol <-> NADH + H+ + D-Glyceraldehyde  (cytosol_0)
   Genes: fig|6666666.1032887.peg.578 or fig|6666666.1032887.peg.3597

3. D-Glyceraldehyde:NAD+ oxidoreductase, EC 1.2.1.3
   H2O + NAD + D-Glyceraldehyde -> NADH + 2 H+ + Glycerate  (cytosol_0)
   Genes: fig|6666666.1032887.peg.4136

4. Digalactosyl-diacylglycerol galactohydrolase, EC 3.2.1.22
   H2O + DGDG <-> Galactose + MGDG  (cytosol_0)
   Genes: fig|6666666.1032887.peg.1023

Subsystem: Glycerolipid metabolism